One subsystem of Rhodosporidium toruloides-GEM_v1.3.0 (ranaabarghout/kinGEMs), a genome-scale metabolic model of Rhodotorula toruloides NP11: 1 reaction.
The model file names no subsystems; reactions are grouped by the subsystem or pathway that their identifiers have in BiGG, VMH, KEGG or MetaCyc, so a group may be only a fragment of its pathway.

Boundary reactions, extracellular, leaves the system: glycerol.

Subsystem: glycerol degradation I